Path2Models BMID000000142759: Reactions with no subsystem
Organism: Sarcophilus harrisii
21 reactions and 32 genes.

reaction | equation | compartment | EC | gene rule | PMID
MNXR59118_i: Uridine triphosphate:AMP phosphotransferase | H(+) + UDP + ADP <=> UTP (3-) + AMP | intracellular | 2.7.4.10 | AK3 | -
MNXR15262_i: R03157 | CoA + ATP + 3-hydroxypropanoate <=> 3-hydroxypropanoyl-CoA(4-) + ADP + phosphate | intracellular | 3.1.2.4, 6.2.1.- | HIBCH | -
MNXR48459_i: 3-methyl-2-oxobutanoate:[dihydrolipoyllysine-residue (2-methylpropanoyl)transferase] lipoyllysine 2-oxidoreductase (decarboxylating, acceptor-2-methylpropanoylating) | H(+) + 3-methyl-2-oxobutanoate + Enzyme N6-(lipoyl)lysine <=> CO(2) + [Dihydrolipoyllysine-residue (2-methylpropanoyl)transferase] S-(2-methylpropanoyl)dihydrolipoyllysine | intracellular | 1.2.4.4 | BCKDHB | -
MNXR48658_i: (S)-3-Methyl-2-oxopentanoate:[dihydrolipoyllysine-residue (2-methylpropanoyl)transferase] lipoyllysine 2-oxidoreductase (decarboxylating, acceptor-2-methylpropanoylating) | H(+) + (S)-3-methyl-2-oxovalerate + Enzyme N6-(lipoyl)lysine <=> CO(2) + [Dihydrolipoyllysine-residue (2-methylpropanoyl)transferase] S-(2-methylbutanoyl)dihydrolipoyllysine | intracellular | 1.2.4.4 | BCKDHB | -
MNXR48460_i: 4-methyl-2-oxopentanoate:[dihydrolipoyllysine-residue (2-methylpropanoyl)transferase] lipoyllysine 2-oxidoreductase (decarboxylating, acceptor-2-methylpropanoylating) | H(+) + 4-methyl-2-oxopentanoate + Enzyme N6-(lipoyl)lysine <=> CO(2) + [Dihydrolipoyllysine-residue (2-methylpropanoyl)transferase] S-(3-methylbutanoyl)dihydrolipoyllysine | intracellular | 1.2.4.4 | BCKDHB | -
MNXR4132_i: pyruvate:NAD+ 2-oxidoreductase (CoA-acetylating) | CoA + pyruvate + NAD(+) <=> NADH(2-) + CO(2) + acetyl-CoA(4-) | intracellular | 1.2.1.-, 1.2.1.51, 1.2.4.1, 1.8.1.4, 2.3.1.12 | DLAT or PDHB or DLD or PDHX or PDHA1 | -
MNXR48676_i: Acetyl-CoA:carbon-dioxide ligase (ADP-forming) | acetyl-CoA(4-) + Carboxybiotin-carboxyl-carrier protein <=> malonyl-CoA(5-) + Holo-[carboxylase] | intracellular | 6.4.1.2 | ACACB or ACACA | -
MNXR48675_i: biotin-carboxyl-carrier-protein:carbon-dioxide ligase (ADP-forming) | ATP + bicarbonate + Holo-[carboxylase] <=> Carboxybiotin-carboxyl-carrier protein + ADP + phosphate | intracellular | 6.3.4.14 | ACACB or ACACA | -
MNXR595_i: 2-Oxoglutarate dehydrogenase complex | CoA + 2-oxoglutarate + NAD(+) <=> NADH(2-) + CO(2) + succinyl-CoA(5-) | intracellular | 1.2.1.52, 1.2.4.2, 1.8.1.4, 2.3.1.61 | OGDHL or DLD or DLST or OGDH | -
MNXR48458_i: 2-oxoglutarate:[dihydrolipoyllysine-residue succinyltransferase]-lipoyllysine 2-oxidoreductase (decarboxylating, acceptor-succinylating) | 2 H(+) + 2-oxoglutarate + Enzyme N6-(lipoyl)lysine <=> CO(2) + [Dihydrolipoyllysine-residue succinyltransferase] S-succinyldihydrolipoyllysine | intracellular | 1.2.4.2 | OGDHL or DLD or DLST or OGDH | -
MNXR15070_i: Lactaldehyde:NAD+ 1-oxidoreductase | H(+) + NADH(2-) + methylglyoxal <=> lactaldehyde + NAD(+) | intracellular | 1.1.1.21 | LOC100923275 | -
MNXR15079_i: Propane-1,2-diol:NAD+ 1-oxidoreductase | H(+) + lactaldehyde + NADPH <=> propane-1,2-diol + NADP(+) | intracellular | 1.1.1.21 | LOC100923275 | -
MNXR55919_i: squalene synthase | H(+) + 2 Farnesyl diphosphate + NADPH <=> 2 diphosphate(3-) + squalene + NADP(+) | intracellular | 2.5.1.21 | FDFT1 | -
MNXR15207_i: 2-Propyn-1-al:NAD+ oxidoreductase | H2O + prop-2-ynal + NAD(+) <=> 2 H(+) + NADH(2-) + propynoate | intracellular | 1.2.1.3 | ALDH2 or ALDH7A1 or ALDH1B1 or ALDH9A1 or ALDH3A2 | -
MNXR30608_i: citrate hydroxymutase | isocitrate(3-) <=> citrate | intracellular | 4.2.1.3 | ACO1 or ACO2 | -
MNXR4427_i: methanol:hydrogen-peroxide oxidoreductase | 2 H2O + formaldehyde <=> methanol + hydrogen peroxide | intracellular | 1.11.1.21, 1.11.1.6, 1.11.1.7 | CAT or PRDX6 | -
MNXR56677_i: succinate:acceptor oxidoreductase | AH2 + fumarate(2-) <=> succinate(2-) + an oxidized electron acceptor | intracellular | 1.3.99.1 | SDHD or SDHC or SDHB or SDHA | -
BIOMASS_REACTION | glycine + L-tyrosine zwitterion + L-aspartate(1-) + L-lysinium(1+) + L-threonine zwitterion + L-isoleucine zwitterion + L-leucine zwitterion + L-valine zwitterion + L-argininium(1+) + L-asparagine zwitterion + glutamate(1-) + L-glutamine zwitterion + L-proline + L-histidine zwitterion + L-alanine zwitterion + L-serine + L-cysteine zwitterion + L-methionine zwitterion + L-phenylalanine + L-tryptophan zwitterion + AMP + GMP(3-) + CMP + UMP(2-) + dAMP + dGMP(2-) + dCMP(2-) + dTMP + glycogen + ATP => ADP + phosphate + biomass | biomass | - | - | -
MNXR14970_i: 3'-Phosphoadenylylsulfate:chondroitin 4'-sulfotransferase | 3'-phosphoadenosine-5'-phosphosulfate + Chondroitin <=> Chondroitin 4-sulfate + adenosine 3',5'-bisphosphate | intracellular | 2.8.2.5 | CHST12 or CHST11 | -
MNXR57157_i: 3'-phosphoadenylyl-sulfate:alcohol sulfotransferase | H(+) + adenosine 3',5'-bisphosphate + alkyl sulfate <=> 3'-phosphoadenosine-5'-phosphosulfate + a primary alcohol | intracellular | 2.8.2.2 | SULT2B1 | -
MNXR58524_i: 3'-Phosphoadenylylsulfate:phenol sulfotransferase | phenol + 3'-phosphoadenosine-5'-phosphosulfate <=> aryl sulfate + adenosine 3',5'-bisphosphate | intracellular | 2.8.2.1 | LOC100917146 | -